One subsystem of EMBL GEMs Enterobacter hormaechei subsp steigerwaltii DSM 16691, a genome-scale metabolic model of Enterobacter hormaechei subsp steigerwaltii DSM 16691: 3 reactions and 6 genes.
The model file names no subsystems; reactions are grouped by the subsystem or pathway that their identifiers have in BiGG, VMH, KEGG or MetaCyc, so a group may be only a fragment of its pathway.

- D-Glyceraldehyde + H+ + NADPH -> Glycerol + NADP+ in the cytosol. Alcohol dehydrogenase  glycerol  NADP (EC 1.1.1.72), encoded by WP_017383171.1.
- ATP + Dihydroxyacetone -> ADP + Dihydroxyacetone phosphate + H+ in the cytosol. Dihydroxyacetone kinase (EC 2.7.1.29), encoded by WP_015571933.1 or WP_032649667.1.
- D-Glyceraldehyde + H2O + NAD+ -> (R)-Glycerate + 2 H+ + NADH in the cytosol. D-Glyceraldehyde dehydrogenase (EC 1.2.1.3), encoded by WP_017692866.1 or WP_033487638.1 or WP_033488028.1.

Subsystem: Glycerolipid metabolism